One subsystem of Path2Models BMID000000140209, a genome-scale metabolic model of Frankia sp. (strain EuI1c): 6 reactions and 84 genes.
The model assigns no subsystems; reactions are grouped by the KEGG pathway of their KEGG reaction, so a group may be only a fragment of its pathway. Arrows are two-way because the pipeline did not curate directions.

- H(+) + NADH(2-) + dioxygen + toluene ⇌ toluene-cis-1,2-dihydrodiol + NAD(+) in the intracellular. toluene,NADH:oxygen oxidoreductase (1,2-hydroxylating) (EC 1.14.12.11), encoded by FraEuI1c_3228 or FraEuI1c_4098 or FraEuI1c_4852 or FraEuI1c_5288. KEGG R03559.
- H(+) + NADH(2-) + benzaldehyde ⇌ benzyl alcohol + NAD(+) in the intracellular. Aromatic alcohol:NAD+ oxidoreductase (EC 1.1.1.1, 1.1.1.245, 1.1.1.90), encoded by FraEuI1c_5052. KEGG R01487, R01763.
- H2O + 3-Chloro-2-methyldienelactone ⇌ H(+) + 3-chloro-2-methyl-maleylacetate in the intracellular. dienelactone hydrolase (EC 3.1.1.45), encoded by FraEuI1c_1194 or FraEuI1c_2589 or FraEuI1c_3748 or FraEuI1c_5869. KEGG R09220.
- H2O + 2-chloro-5-methyl-dienelactone ⇌ H(+) + 2-chloro-5-methyl-maleylacetate in the intracellular. dienelactone hydrolase (EC 3.1.1.-, 3.1.1.45), encoded by FraEuI1c_1194 or FraEuI1c_2589 or FraEuI1c_3748 or FraEuI1c_5869. KEGG R09222.
- H2O + 4-methyl-3-oxoadipate-enol-lactone ⇌ H(+) + 4-methyl-3-oxoadipate in the intracellular. R09226 (EC 3.1.1.-, 3.1.1.24), encoded by MetaCyc_GHN6_2591_MONOMER. KEGG R09226.
- H2O + (E)-2-benzylidenesuccinyl-CoA(5-) ⇌ 2-carboxymethyl-3-hydroxyphenylpropionyl-CoA in the intracellular. R05599 (EC 4.2.1.-), encoded by MetaCyc_GHN6_516_MONOMER or MetaCyc_GHN6_997_MONOMER or MetaCyc_GHN6_1280_MONOMER or MetaCyc_GHN6_1283_MONOMER or MetaCyc_GHN6_1388_MONOMER or MetaCyc_GHN6_1661_MONOMER or MetaCyc_GHN6_2523_MONOMER or MetaCyc_GHN6_2541_MONOMER or MetaCyc_GHN6_2561_MONOMER or MetaCyc_GHN6_2597_MONOMER or MetaCyc_GHN6_2702_MONOMER or MetaCyc_GHN6_2708_MONOMER or MetaCyc_GHN6_2822_MONOMER or MetaCyc_GHN6_2827_MONOMER or MetaCyc_GHN6_2862_MONOMER or MetaCyc_GHN6_2867_MONOMER or MetaCyc_GHN6_2877_MONOMER or MetaCyc_GHN6_2879_MONOMER or MetaCyc_GHN6_2905_MONOMER or MetaCyc_GHN6_2911_MONOMER or MetaCyc_GHN6_2918_MONOMER or MetaCyc_GHN6_3258_MONOMER or MetaCyc_GHN6_3270_MONOMER or MetaCyc_GHN6_3272_MONOMER or MetaCyc_GHN6_3275_MONOMER or MetaCyc_GHN6_3290_MONOMER or MetaCyc_GHN6_3292_MONOMER or MetaCyc_GHN6_3304_MONOMER or MetaCyc_GHN6_3350_MONOMER or MetaCyc_GHN6_3371_MONOMER or MetaCyc_GHN6_3417_MONOMER or MetaCyc_GHN6_3425_MONOMER or MetaCyc_GHN6_3527_MONOMER or MetaCyc_GHN6_3743_MONOMER or MetaCyc_GHN6_4025_MONOMER or MetaCyc_GHN6_4153_MONOMER or MetaCyc_GHN6_4230_MONOMER or MetaCyc_GHN6_4231_MONOMER or MetaCyc_GHN6_4234_MONOMER or MetaCyc_GHN6_4237_MONOMER or MetaCyc_GHN6_4301_MONOMER or MetaCyc_GHN6_4304_MONOMER or MetaCyc_GHN6_4340_MONOMER or MetaCyc_GHN6_4342_MONOMER or MetaCyc_GHN6_4390_MONOMER or MetaCyc_GHN6_4524_MONOMER or MetaCyc_GHN6_4813_MONOMER or MetaCyc_GHN6_4872_MONOMER or MetaCyc_GHN6_5051_MONOMER or MetaCyc_GHN6_5092_MONOMER or MetaCyc_GHN6_5094_MONOMER or MetaCyc_GHN6_5100_MONOMER or MetaCyc_GHN6_5102_MONOMER or MetaCyc_GHN6_5103_MONOMER or MetaCyc_GHN6_5148_MONOMER or MetaCyc_GHN6_5268_MONOMER or MetaCyc_GHN6_5277_MONOMER or MetaCyc_GHN6_5291_MONOMER or MetaCyc_GHN6_5311_MONOMER or MetaCyc_GHN6_5316_MONOMER or MetaCyc_GHN6_5318_MONOMER or MetaCyc_GHN6_5319_MONOMER or MetaCyc_GHN6_5344_MONOMER or MetaCyc_GHN6_5371_MONOMER or MetaCyc_GHN6_5432_MONOMER or MetaCyc_GHN6_5443_MONOMER or MetaCyc_GHN6_5455_MONOMER or MetaCyc_GHN6_5576_MONOMER or MetaCyc_GHN6_5590_MONOMER or MetaCyc_GHN6_5605_MONOMER or MetaCyc_GHN6_5613_MONOMER or MetaCyc_GHN6_5676_MONOMER or MetaCyc_GHN6_5764_MONOMER or MetaCyc_GHN6_5783_MONOMER. KEGG R05599.

Genes: FraEuI1c_3228, FraEuI1c_4098, FraEuI1c_4852, FraEuI1c_5288, FraEuI1c_5052, FraEuI1c_1194, FraEuI1c_2589, FraEuI1c_3748, FraEuI1c_5869, MetaCyc_GHN6_2591_MONOMER, MetaCyc_GHN6_516_MONOMER, MetaCyc_GHN6_997_MONOMER, MetaCyc_GHN6_1280_MONOMER, MetaCyc_GHN6_1283_MONOMER, MetaCyc_GHN6_1388_MONOMER, MetaCyc_GHN6_1661_MONOMER, MetaCyc_GHN6_2523_MONOMER, MetaCyc_GHN6_2541_MONOMER, MetaCyc_GHN6_2561_MONOMER, MetaCyc_GHN6_2597_MONOMER, MetaCyc_GHN6_2702_MONOMER, MetaCyc_GHN6_2708_MONOMER, MetaCyc_GHN6_2822_MONOMER, MetaCyc_GHN6_2827_MONOMER, MetaCyc_GHN6_2862_MONOMER, MetaCyc_GHN6_2867_MONOMER, MetaCyc_GHN6_2877_MONOMER, MetaCyc_GHN6_2879_MONOMER, MetaCyc_GHN6_2905_MONOMER, MetaCyc_GHN6_2911_MONOMER, MetaCyc_GHN6_2918_MONOMER, MetaCyc_GHN6_3258_MONOMER, MetaCyc_GHN6_3270_MONOMER, MetaCyc_GHN6_3272_MONOMER, MetaCyc_GHN6_3275_MONOMER, MetaCyc_GHN6_3290_MONOMER, MetaCyc_GHN6_3292_MONOMER, MetaCyc_GHN6_3304_MONOMER, MetaCyc_GHN6_3350_MONOMER, MetaCyc_GHN6_3371_MONOMER, MetaCyc_GHN6_3417_MONOMER, MetaCyc_GHN6_3425_MONOMER, MetaCyc_GHN6_3527_MONOMER, MetaCyc_GHN6_3743_MONOMER, MetaCyc_GHN6_4025_MONOMER, MetaCyc_GHN6_4153_MONOMER, MetaCyc_GHN6_4230_MONOMER, MetaCyc_GHN6_4231_MONOMER, MetaCyc_GHN6_4234_MONOMER, MetaCyc_GHN6_4237_MONOMER, MetaCyc_GHN6_4301_MONOMER, MetaCyc_GHN6_4304_MONOMER, MetaCyc_GHN6_4340_MONOMER, MetaCyc_GHN6_4342_MONOMER, MetaCyc_GHN6_4390_MONOMER, MetaCyc_GHN6_4524_MONOMER, MetaCyc_GHN6_4813_MONOMER, MetaCyc_GHN6_4872_MONOMER, MetaCyc_GHN6_5051_MONOMER, MetaCyc_GHN6_5092_MONOMER, MetaCyc_GHN6_5094_MONOMER, MetaCyc_GHN6_5100_MONOMER, MetaCyc_GHN6_5102_MONOMER, MetaCyc_GHN6_5103_MONOMER, MetaCyc_GHN6_5148_MONOMER, MetaCyc_GHN6_5268_MONOMER, MetaCyc_GHN6_5277_MONOMER, MetaCyc_GHN6_5291_MONOMER, MetaCyc_GHN6_5311_MONOMER, MetaCyc_GHN6_5316_MONOMER, MetaCyc_GHN6_5318_MONOMER, MetaCyc_GHN6_5319_MONOMER, MetaCyc_GHN6_5344_MONOMER, MetaCyc_GHN6_5371_MONOMER, MetaCyc_GHN6_5432_MONOMER, MetaCyc_GHN6_5443_MONOMER, MetaCyc_GHN6_5455_MONOMER, MetaCyc_GHN6_5576_MONOMER, MetaCyc_GHN6_5590_MONOMER, MetaCyc_GHN6_5605_MONOMER, MetaCyc_GHN6_5613_MONOMER, MetaCyc_GHN6_5676_MONOMER, MetaCyc_GHN6_5764_MONOMER, MetaCyc_GHN6_5783_MONOMER

Subsystem: Toluene degradation